Exchange and demand reactions in an organism or community that the file does not name
Subsystem of alpha_day_RS_test_DM (Subasree514/Flux_Simulations), a genome-scale metabolic model of an organism or community that the file does not name. It holds 25 reactions.

Boundary reactions, extracellular space, both ways: CARBON-DIOXIDE; CAII; H2O; KI; MGII; Nitrate; OXYGEN-MOLECULE; Pi; Sulfate.
Boundary reactions, extracellular space, leaves the system: beta-D-Glucose; H+; NH3; Sucrose.
Boundary reactions, extracellular space, enters the system: Photon.
Boundary reactions, cytosol, enters the system: H+.
Boundary reactions, cell, leaves the system: Nitric oxide; Hydrogen Sulfide; Super oxide anion; Carbonate anion radical; Hydrosulfide ion; Peroxynitrite; Hydroxyl radical; Hydrogen peroxide; Nitrogen Dioxide Radical; Peroxide radical.